blankName (bsc-life/mteapy): Beta oxidation of branched-chain fatty acids (mitochondrial)
Organism: Homo sapiens
13 reactions and 10 genes.

1. MAR03522, EC 1.3.8.7, 1.3.8.8
   4(R),8-dimethyl-nonanoyl-CoA + FAD => 4(R),8-dimethyl-trans-2-nonenoyl-CoA + FADH2  (mitochondria)
   Genes: ACADL or ACADM
   Evidence: PMID 10407780, 9819701, 9469587, 10407780, 9819701, 9469587

2. MAR03523, EC 4.2.1.17
   4(R),8-dimethyl-trans-2-nonenoyl-CoA + H2O => 3(S)-hydroxy-4(R),8-dimethyl-nonanoyl-CoA  (mitochondria)
   Genes: HADHA and EHHADH and ECHS1
   Evidence: PMID 10407780, 9819701, 9469587, 10407780, 9819701, 9469587

3. MAR03524, EC 1.1.1.35, 1.1.1.211
   3(S)-hydroxy-4(R),8-dimethyl-nonanoyl-CoA + NAD+ => 3-oxo-4(R),8-dimethyl-nonanoyl-CoA + H+ + NADH  (mitochondria)
   Genes: HSD17B10 and HADHA and HADH
   Evidence: PMID 10407780, 9819701, 9469587, 10407780, 9819701, 9469587

4. MAR03525, EC 2.3.1.16, 1.1.1.211
   3-oxo-4(R),8-dimethyl-nonanoyl-CoA + CoA => 2(R),6-dimethyl-heptanoyl-CoA + acetyl-CoA  (mitochondria)
   Genes: HADHA and HADHB and ACAA2
   Evidence: PMID 10407780, 9819701, 9469587, 10407780, 9819701, 9469587

5. MAR03526, EC 5.1.99.4
   2(R),6-dimethyl-heptanoyl-CoA => 2(S),6-dimethyl-heptanoyl-CoA  (mitochondria)
   Genes: AMACR
   Evidence: PMID 10407780, 9819701, 9469587, 10407780, 9819701, 9469587

6. MAR03527, EC 1.3.8.7, 1.3.8.8
   2(S),6-dimethyl-heptanoyl-CoA + FAD => 2,6-dimethyl-trans-2-heptenoyl-CoA + FADH2  (mitochondria)
   Genes: ACADL or ACADM
   Evidence: PMID 10407780, 9819701, 9469587, 9819701, 9469587, 10407780

7. MAR03528, EC 4.2.1.17
   2,6-dimethyl-trans-2-heptenoyl-CoA + H2O => 3(S)-hydroxy-2(S),6-dimethyl-heptanoyl-CoA  (mitochondria)
   Genes: HADHA and EHHADH and ECHS1
   Evidence: PMID 9469587, 10407780, 9819701, 9469587, 10407780, 9819701

8. MAR03529, EC 1.1.1.35, 1.1.1.211
   3(S)-hydroxy-2(S),6-dimethyl-heptanoyl-CoA + NAD+ => 3-oxo-(2S)-methylisocapryloyl-CoA + H+ + NADH  (mitochondria)
   Genes: HSD17B10 and HADHA and HADH
   Evidence: PMID 10407780, 9819701, 9469587, 10407780, 9819701, 9469587

9. MAR03530, EC 2.3.1.16, 1.1.1.211
   3-oxo-(2S)-methylisocapryloyl-CoA + CoA => 4-methyl-pentanoyl-CoA + propanoyl-CoA  (mitochondria)
   Genes: HADHA and HADHB and ACAA2
   Evidence: PMID 10407780, 9819701, 9469587, 10407780, 9819701, 9469587

10. MAR03531, EC 1.3.8.7, 1.3.8.8
   4-methyl-pentanoyl-CoA + FAD => 4-methyl-trans-2-pentenoyl-CoA + FADH2  (mitochondria)
   Genes: ACADL or ACADM
   Evidence: PMID 9469587, 9819701, 9819701, 10407780, 10407780, 9469587

11. MAR03532, EC 4.2.1.17
   4-methyl-trans-2-pentenoyl-CoA + H2O => 3(S)-hydroxy-4-methyl-pentanoyl-CoA  (mitochondria)
   Genes: HADHA and EHHADH and ECHS1
   Evidence: PMID 10407780, 9819701, 9469587, 10407780, 9819701, 9469587

12. MAR03533, EC 1.1.1.35, 1.1.1.211
   3(S)-hydroxy-4-methyl-pentanoyl-CoA + NAD+ => 3-oxo-4-methyl-pentanoyl-CoA + H+ + NADH  (mitochondria)
   Genes: HSD17B10 and HADHA and HADH
   Evidence: PMID 10407780, 9819701, 9469587, 10407780, 9819701, 9469587

13. MAR03534, EC 2.3.1.16, 1.1.1.211
   3-oxo-4-methyl-pentanoyl-CoA + CoA => acetyl-CoA + isobutyryl-CoA  (mitochondria)
   Genes: HADHA and HADHB and ACAA2
   Evidence: PMID 10407780, 9819701, 9469587, 10407780, 9819701, 9469587